Exchange and demand reactions in Gordonibacter massiliensis Marseille P2775
Subsystem of EMBL GEMs Gordonibacter massiliensis Marseille P2775, a genome-scale metabolic model of Gordonibacter massiliensis Marseille P2775. It holds 127 reactions.

Boundary reactions, extracellular space, both ways: D-Glucose; H2O; H+; 2-Phosphoglycolate; L-Leucine; L-alanine-D-glutamate-meso-2,6-diaminoheptanedioate; L-Alanine; 4-Hydroxy-L-threonine; Chloride; L-alanine-D-glutamate-meso-2,6-diaminoheptanedioate-D-alanine; 5-Methylthio-D-ribose; L-Arabinose; L Arabinitol; 4-Aminobutanoate; Acetaldehyde; N-Acetylneuraminate; Phosphate; Riboflavin; Ammonium; Adenine; 2-Oxoglutarate; L-Malate; D-Alanine; L-Glutamine; Glycine; L-Serine; L-Threonine; L-Arginine; Cys-Gly; N-Acetyl-D-glucosamine(anhydrous)N-Acetylmuramic acid; Fe3+; L-Lysine; Ornithine; Potassium; L-Proline; Methanol; R R 2 3 Butanediol; Butanol; Benzyl alcohol; Benzoate; Calcium; Cellulose (n=6 repeating units); Citrate; Magnesium; Mn2+; Co2+; Zinc; Succinate; Formate; CO2; L-Carnitine; Crotonobetaine; Cu2+; O2; L-Glutamate; Diacetyl; Decanoate (n-C10:0); D-Lactate; D-Serine; D-Galacturonate; Fe2+; Enterochelin; Fe-enterobactin; Fumarate; Glycerophosphoglycerol; D-Galactose; D-Galactarate; Reduced glutathione; D-Glucarate; D-Glucuronate; Beta-1,3/1,4-glucan (Barley, n=6, Glc beta1->3,4 Glc); Beta-1,3/1,4-glucan (Barley, n=4, Glc beta1->3,4 Glc); Glycerol 3-phosphate; (R)-Glycerate; Oxidized glutathione; Hydrogen peroxide; Hydrogen sulfide; Hexanesulfonate; L-Histidine; 4-Hydroxyphenylacetate; 3-(3-hydroxy-phenyl)propionate; Hexanoate (n-C6:0); Taurine; Indole 3 acetaldehyde; L-Isoleucine; Lactose; L-Lactate; Laminaribiose; D-Mannose 1-phosphate; Two linked disacharide pentapeptide murein units (uncrosslinked, middle of chain); Two disacharide linked murein units, pentapeptide crosslinked tetrapeptide (A2pm->D-ala) (middle of chain); Three disacharide linked murein units (pentapeptide crosslinked tetrapeptide (A2pm->D-ala) tetrapeptide corsslinked tetrapeptide (A2pm->D-ala)) (middle of chain); Two disacharide linked murein units, tetrapeptide corsslinked tetrapeptide (A2pm->D-ala) (middle of chain); Three disacharide linked murein units (tetrapeptide crosslinked tetrapeptide (A2pm->D-ala) & tetrapeptide corsslinked tetrapeptide (A2pm->D-ala)) (middle of chain); Two linked disacharide pentapeptide and tetrapeptide murein units (uncrosslinked, middle of chain); Two linked disacharide tetrapeptide murein units (uncrosslinked, middle of chain); Two linked disacharide tetrapeptide and tripeptide murein units (uncrosslinked, middle of chain); Two linked disacharide pentapeptide and tripeptide murein units (uncrosslinked, middle of chain); L-Methionine; Molybdate; Nitrite; Nitrate; Undecaprenyl diphosphate galactose-rhamnose-mannose-abequose-acetyl; Octanoate (n-C8:0); Phenylacetic acid; (R)-Pantothenate; Propionate (n-C3:0); Putrescine; Sulfate; Urate; L-Valine; D-Sorbitol; Shikimate; Sulfur; L-tartrate; Thiamin; Thymine; Uracil; Xanthine; Xylan (4 backbone units, 1 glcur side chain); Xylotriose; D-Xylose; Xylobiose.
Boundary reactions, cytosol, leaves the system: P-Cresol; 5'-deoxyribose; Bis-molybdopterin guanine dinucleotide; Siroheme.